Pathway: Ascorbate and aldarate metabolism - Rhodococcus sp. WB9
KEGG pathway rhwb00053
Organism: Rhodococcus sp. WB9 (Prokaryotes > Bacteria > Actinomycetota > Rhodococcus)
Projected from a reference pathway through KEGG orthologs, so not all of it need apply to this organism.
Class: Metabolism > Carbohydrate metabolism

Reactions
* UDP-glucose => UDP-glucuronate. UDP-glucose + H2O + 2 NAD+ <=> UDP-glucuronate + 2 NADH + 2 H+ (R00286, EC 1.1.1.22). Catalysed by UDPglucose 6-dehydrogenase: FND50_09580.
* L-Galactose => L-Galactono-1,4-lactone. L-Galactose + NAD+ <=> L-Galactono-1,4-lactone + NADH + H+ (R07675, EC 1.1.1.122). Catalysed by D-threo-aldose 1-dehydrogenase: FND50_30230.
* D-Glucuronolactone <=> D-Glucarate. D-Glucuronolactone + NAD+ + 2 H2O <=> D-Glucarate + NADH + H+ (R02957, EC 1.2.1.3). Catalysed by aldehyde dehydrogenase (NAD+): FND50_06165, FND50_08645, FND50_17015, FND50_21585, FND50_32705, FND50_33410, FND50_33505, FND50_33510, FND50_33610.
* D-Glucarate <=> 5-Dehydro-4-deoxy-D-glucarate. D-Glucarate <=> 5-Dehydro-4-deoxy-D-glucarate + H2O (R02752, EC 4.2.1.40). Catalysed by glucarate dehydratase: FND50_01280, gudD (FND50_01905).
* 5-Dehydro-4-deoxy-D-glucarate <=> 2,5-Dioxopentanoate. 5-Dehydro-4-deoxy-D-glucarate <=> 2,5-Dioxopentanoate + H2O + CO2 (R02279, EC 4.2.1.41). Catalysed by 5-dehydro-4-deoxyglucarate dehydratase: FND50_01275, kdgD (FND50_33980).
* 2,5-Dioxopentanoate <=> 2-Oxoglutarate. 2,5-Dioxopentanoate + NADP+ + H2O <=> 2-Oxoglutarate + NADPH + H+ (R00264, EC 1.2.1.26, 1.2.1.3). Catalysed by aldehyde dehydrogenase (NAD+): FND50_06165, FND50_08645, FND50_17015, FND50_21585, FND50_32705, FND50_33410, FND50_33505, FND50_33510, FND50_33610; 2,5-dioxopentanoate dehydrogenase: FND50_01270.
* D-Glucarate <=> 2-Dehydro-3-deoxy-D-glucarate. D-Glucarate <=> 2-Dehydro-3-deoxy-D-glucarate + H2O (R08056, EC 4.2.1.40). Catalysed by glucarate dehydratase: FND50_01280, gudD.
